AGORA2 Staphylococcus aureus M0676: Glycolysis/gluconeogenesis
Organism: Staphylococcus aureus M0676
33 reactions and 33 genes.

1. 6-phospho-beta-glucosidase (6PHBG), EC 3.2.1.86
   H2O + Salicin 6-phosphate → 2-(Hydroxymethyl)phenol + D-Glucose 6-phosphate  (cytosol)
   Genes: U35_RS05085

2. alpha-D-Glucose 6-phosphate ketol-isomerase (G6PI), EC 5.3.1.9
   D-Glucose 6-phosphate ⇌ beta-D-glucose 6-phosphate  (cytosol)
   Genes: U35_RS08210

3. beta-D-Glucose 6-phosphate ketol-isomerase (G6PI3), EC 5.3.1.9
   beta-D-glucose 6-phosphate ⇌ D-Fructose 6-phosphate  (cytosol)
   Genes: U35_RS08210

4. Phosphofructokinase (PFK), EC 2.7.1.11
   ATP + D-Fructose 6-phosphate → ADP + D-Fructose 1,6-bisphosphate + H+  (cytosol)
   Genes: 1158691.3.1606_22.peg

5. Fructose-Bisphosphate Aldolase (FBA), EC 4.1.2.13
   D-Fructose 1,6-bisphosphate ⇌ Dihydroxyacetone phosphate + Glyceraldehyde 3-phosphate  (cytosol)
   Genes: 1158691.3.2022_5.peg or 1158691.3.2493_4.peg

6. Triose-Phosphate Isomerase (TPI), EC 5.3.1.1
   Dihydroxyacetone phosphate ⇌ Glyceraldehyde 3-phosphate  (cytosol)
   Genes: 1158691.3.733_45.peg

7. Glyceraldehyde-3-Phosphate Dehydrogenase (GAPD), EC 1.2.1.12, 1.2.1.59
   Glyceraldehyde 3-phosphate + NAD+ + phosphate ⇌ 3-Phospho-D-glyceroyl phosphate + H+ + NADH  (cytosol)

8. Acylphosphatase (ACYP), EC 3.6.1.7
   3-Phospho-D-glyceroyl phosphate + H2O → 3-Phospho-D-glycerate + H+ + phosphate  (cytosol)
   Genes: U35_RS10590

9. Phosphoglycerate Kinase (PGK), EC 2.7.2.3
   3-Phospho-D-glycerate + ATP ⇌ 3-Phospho-D-glyceroyl phosphate + ADP  (cytosol)
   Genes: 1158691.3.732_30.peg

10. D-Glyceraldehyde-3-phosphate:NADP+ oxidoreductase(phosphorylating) (GAPD_NADP), EC 1.2.1.13, 1.2.1.59
   Glyceraldehyde 3-phosphate + NADP+ + phosphate ⇌ 3-Phospho-D-glyceroyl phosphate + H+ + NADPH  (cytosol)
   Genes: 1158691.3.1595_15.peg or 1158691.3.1832_12.peg

11. Phosphoglycerate Mutase (PGM), EC 5.4.2.1, 5.4.2.11, 5.4.2.12
   D-Glycerate 2-phosphate ⇌ 3-Phospho-D-glycerate  (cytosol)
   Genes: 1158691.3.2309_33.peg or 1158691.3.734_34.peg

12. Fructose-Bisphosphatase (FBP), EC 3.1.3.11
   D-Fructose 1,6-bisphosphate + H2O → D-Fructose 6-phosphate + phosphate  (cytosol)
   Genes: 1158691.3.2401_9.peg

13. Glucose-6-Phosphate Isomerase (PGI), EC 5.3.1.9
   D-Glucose 6-phosphate ⇌ D-Fructose 6-phosphate  (cytosol)
   Genes: 1158691.3.826_27.peg

14. Phosphoglucomutase (PGMT), EC 5.4.2.2, 5.4.2.5, 5.4.2.8
   D-Glucose 1-phosphate ⇌ D-Glucose 6-phosphate  (cytosol)

15. Salicin 6 phosphate glucohydrolase (6PHBG2), EC 3.2.1.86
   H2O + Salicin 6-phosphate → 2-(Hydroxymethyl)phenol + beta-D-glucose 6-phosphate  (cytosol)
   Genes: U35_RS05085

16. Arbutin 6-phosphate glucohydrolase (AB6PGH), EC 3.2.1.86
   Arbutin 6-phosphate + H2O → D-Glucose 6-phosphate + Hydroquinone  (cytosol)
   Genes: U35_RS05085

17. Arbutin 6-phosphate glucohydrolase (AB6PGH2), EC 3.2.1.86
   Arbutin 6-phosphate + H2O → beta-D-glucose 6-phosphate + Hydroquinone  (cytosol)
   Genes: U35_RS05085

18. alcohol dehydrogenase (ethanol) (ALCD2x), EC 1.1.1.1, 1.1.1.71
   Ethanol + NAD+ ⇌ Acetaldehyde + H+ + NADH  (cytosol)
   Genes: U35_RS04510 or U35_RS06910

19. Aldehyde Dehydrogenase (Acetaldehyde, NAD) (ALDD2x), EC 1.2.1.3, 1.2.1.5
   Acetaldehyde + H2O + NAD+ → Acetate + 2 H+ + NADH  (cytosol)
   Genes: U35_RS14240 or U35_RS13320

20. Acetyl Coenzyme A Synthetase (ACS), EC 6.2.1.1
   Acetate + ATP + CoA → Acetyl-CoA + AMP + Diphosphate  (cytosol)
   Genes: U35_RS12170

21. pyruvate dehydrogenase (dihydrolipoamide) reversible (PDHbr), EC 2.3.1.12
   S-Acetyldihydrolipoamide + CoA ⇌ Acetyl-CoA + dihydrolipoamide  (cytosol)
   Genes: U35_RS08855

22. pyruvate dehydrogenase (dihydrolipoamide dehydrogenase) (PDHc), EC 1.8.1.4
   dihydrolipoamide + NAD+ → H+ + lipoamide + NADH  (cytosol)
   Genes: U35_RS11135 or U35_RS08860 or U35_RS06855

23. Thiamin diphosphate carboxylase (THMPPC)
   Acetaldehyde + Thiamine diphosphate ⇌ Hydroxy ethyl Thiamin diphosphate  (cytosol)
   Genes: U35_RS04705

24. aldehyde dehydrogenase D glyceraldehyde NAD (ALDD8x)
   D-Glyceraldehyde + H2O + NAD+ → D-glycerate + 2 H+ + NADH  (cytosol)
   Genes: U35_RS13320 or U35_RS14240

25. 6-phospho-beta-glucosidase (BGLA1), EC 3.2.1.86
   6-Phospho-beta-D-glucosyl-(1,4)-D-glucose + H2O → D-Glucose 6-phosphate + D-glucose  (cytosol)
   Genes: U35_RS05085

26. aldose 1-epimerase (glucose), reversible (GALM1r), EC 5.1.3.3
   beta D-glucose ⇌ D-glucose  (cytosol)
   Genes: U35_RS15300

27. Hexokinase (D-Glucose:ATP) (HEX1), EC 2.7.1.1, 2.7.1.2
   ATP + D-glucose → ADP + D-Glucose 6-phosphate + H+  (cytosol)
   Genes: U35_RS11270

28. Enolase (ENO), EC 4.2.1.11
   D-Glycerate 2-phosphate ⇌ H2O + Phosphoenolpyruvate  (cytosol)
   Genes: 1158691.3.735_3.peg

29. Pyruvate Kinase (PYK), EC 2.7.1.40
   ADP + H+ + Phosphoenolpyruvate → ATP + Pyruvate  (cytosol)
   Genes: 1158691.3.1605_36.peg

30. L-Lactate Dehydrogenase (LDH_L), EC 1.1.1.27
   L-lactate + NAD+ ⇌ H+ + NADH + Pyruvate  (cytosol)
   Genes: U35_RS16605 or U35_RS04960

31. fructose-1-phosphate kinase (FRUK), EC 2.7.1.56
   ATP + D-Fructose 1-phosphate → ADP + D-Fructose 1,6-bisphosphate + H+  (cytosol)
   Genes: U35_RS07375 and U35_RS14610

32. ATPD-glucose 6-phosphotransferase (HEXb), EC 2.7.1.1
   ATP + beta D-glucose → ADP + beta-D-glucose 6-phosphate + H+  (cytosol)
   Genes: U35_RS11270

33. Phosphofructokinase (PFK_2), EC 2.7.1.11
   ATP + D-Tagatose 6-phosphate → ADP + H+ + D-Tagatose 1,6-biphosphate  (cytosol)
   Genes: (U35_RS07375 and U35_RS14610) or U35_RS12000